One subsystem of Brevundimonas-naejangsanensis (paromita98/RECONSTRUCTION-OF-GENOME-SCALE-METABOLIC-MODEL), a genome-scale metabolic model of Brevundimonas naejangsanensis: 8 reactions and 1 gene.

1. Ferulate:CoA ligase (AMP-forming), EC 6.2.1.34
   ATP + CoA + Ferulate -> PPi + H+ + AMP + Feruloyl-CoA  (cytosol)
   Genes: NZ_CP032707_1_187914_189416
   KEGG R02194; MetaNetX MNXR99582

2. flavanone lyase (decyclizing), EC 5.5.1.6
   Isosalipurpol -> Naringenin  (cytosol)
   KEGG R02446; MetaNetX MNXR107511

3. Flavanone lyase (decyclizing), EC 5.5.1.6
   2'-Hydroxychalcone -> Flavanone  (cytosol)
   KEGG R02898; MetaNetX MNXR107811

4. flavanone lyase (decyclizing), EC 5.5.1.6
   Isoliquiritigenin -> Liquiritigenin  (cytosol)
   KEGG R06556; MetaNetX MNXR110347

5. flavanone lyase (decyclizing), EC 5.5.1.6
   Pinocembrin chalcone -> Pinocembrin  (cytosol)
   KEGG R07990; MetaNetX MNXR111573

6. flavanone lyase (decyclizing), EC 5.5.1.6
   Butein -> Butin  (cytosol)
   KEGG R07995; MetaNetX MNXR111578

7. Flavanone lyase (decyclizing), EC 5.5.1.6
   2'-Hydroxychalcone -> (2S)-Flavanone  (cytosol)

8. Taxofolin isomerase, EC 5.5.1.6
   Taxifolin <-> Alphitonin-c0  (cytosol)

Subsystem: flavonoid di-C-glucosylation